Pathway: Oxidative phosphorylation - Methanococcus maripaludis X1
KEGG pathway mmd00190
Organism: Methanococcus maripaludis X1 (Prokaryotes > Archaea > Methanobacteriota > Methanococcus)
The steps and any description are KEGG's general ones. This genome's genes are matched to them by orthology.
Class: Metabolism > Energy metabolism

Genes
  GYY_06055: V-type ATP synthase subunit A [K02117; EC 7.1.2.2, 7.2.2.1]
  GYY_06060: V-type ATP synthase subunit B [K02118]
  GYY_06045: V-type ATP synthase subunit C [K02119]
  GYY_06065: V-type ATP synthase subunit D [K02120]
  GYY_06040: H+transporting two-sector ATPase E subunit [K02121]
  GYY_06050: V-type ATP synthase subunit F [K02122]
  GYY_06025: A1A0 ATPase subunit H [K02107]
  GYY_06030: V-type ATP synthase subunit I [K02123]
  GYY_06035: V-type ATP synthase subunit K [K02124]
  GYY_01115: putative manganese-dependent inorganic pyrophosphatase [K15986; EC 3.6.1.1]

Modules complete in this genome
  V/A-type ATPase, prokaryotes (M00159)
